GCA_900637515.1 (dienerlab/2026_strain_course): Exchange and demand reactions
Organism: an organism or community that the file does not name
145 reactions.

Boundary reactions, extracellular space, both ways: Phosphate; L-Glutamate; D-Glucose; Heme; Mn2+; Zn2+; L-Lysine; L-Aspartate; L-Arginine; L-Glutamine; Ornithine; D-Ribose; L-Leucine; Galactose; L-Histidine; L-Proline; Co2+; Xylose; L-Valine; L-Threonine; Nitrate; L-Arabinose; Ni2+; L-Isoleucine; fe3; H+; Uracil; Cytidine; XAN; Guanosine; L-Malate; Na+; L-Alanine; L-Methionine; BIOT; L-Tyrosine; L-Serine; Pyruvate; Acetate; 2-Oxoglutarate; D-Alanine; L-Asparagine; Ca2+; Cu2+; Fe2+; Formate; D-Fructose; Fumarate; Glycerol-3-phosphate; Glycerol; Glycine; K+; L-Lactate; Nitrite; L-Rhamnose; Sulfate; Succinate; L-Tryptophan; Putrescine; L-Fucose; D-Lactate; S-Adenosyl-L-methionine; D-Arabinose; Oxalate; Menaquinone 7; D-Mannose; Folate; H2O; NH3; CO2; O2; Urea; Acetaldehyde; Ethanol; Formaldehyde; H2S; H2; indol; Molybdate; Nitrous oxide; Methanol; CoA; GSH; Cl-; Nicotinamide; Citrate; Adenosine; Pyridoxal; Chorismate; Riboflavin; Neu5Ac; Inosine; Mg; Spermidine; Thiamin; Cytosine; D-Mannitol; Nicotinamide ribonucleotide; Siroheme; PAN; Phenylalanine; 1,2-Diacyl-sn-glycerol dioctadecanoyl.

Boundary reactions, extracellular space, leaves the system: Ferrichrome; L-Cysteine; L-Phenylalanine; Glycolate; Cd2+; GABA; Puromycin; D-Serine; Xanthosine; L-Ascorbate; Hg2+; Pb; Agmatine; mql7; methymenaquinol 7; methylmenaquinone 7; Clavulanate; Deoxycholate; 5-Methylthio-D-ribose; Propionate; (R)-1,2-Propanediol; 1,2-Propanediol; HCN; DMSO; Methyl sulfide; D-Glyceraldehyde; H2O2; NO; Propanal; (CH3)3NO; MTTL; Methane; CO; N2; hn; n-Butanol; Acetone; 1,3-Propanediol; Skatole; Butyrate; NAD.

Boundary reactions, cytosol, leaves the system: p-Cresol; Biomass.